One subsystem of SRR9275011.asm1 (Gibbons-Lab/2021_microbiome_course_data), a genome-scale metabolic model of an organism or community that the file does not name: 4 reactions and 2 genes.
The model file names no subsystems; reactions are grouped by the subsystem or pathway that their identifiers have in BiGG, VMH, KEGG or MetaCyc, so a group may be only a fragment of its pathway.

reaction | equation | compartment | EC | gene rule | PMID
4 amino 5 hydroxymethyl 2 methylpyrimidine synthetase | 5-amino-1-(5-phospho-D-ribosyl)imidazole + 2 H+ → 4-Amino-5-hydroxymethyl-2-methylpyrimidine + Glycolaldehyde + Phosphate | cytosol | - | k141_24_33 | -
Thiamin phosphatase | H2O + Thiamin monophosphate → Phosphate + Thiamin | cytosol | 3.1.3.2 | - | -
Thiaminase | H2O + Thiamin → 4-Amino-5-hydroxymethyl-2-methylpyrimidine + 4-Methyl-5-(2-hydroxyethyl)-thiazole + H+ | cytosol | 3.5.99.2 | - | -
Thiazole synthesis from xylulose | L-Cysteine + 1-deoxy-D-xylulose + Oxidized ferredoxin + L-Tyrosine → 4-Hydroxy-benzyl alcohol + 4-Methyl-5-(2-hydroxyethyl)-thiazole + CO2 + Reduced ferredoxin + H2O + 2 H+ + Ammonium + Pyruvate | cytosol | - | k141_37_24 | -

Subsystem: Thiamine metabolism